One subsystem of AGORA2 Parabacteroides goldsteinii dnLKV18, a genome-scale metabolic model of Parabacteroides goldsteinii dnLKV18, version 2.01: 3 reactions and 2 genes.
Reactions are grouped by the subsystem they have in other AGORA2 strains.

1. Guanine Phosphoribosyltransferase, EC 2.4.2.22, 2.4.2.7, 2.4.2.8
   Guanine + 5-Phospho-alpha-D-ribose 1-diphosphate => GMP + Diphosphate  (cytoplasm)
   Genes: g.31352.CDS.2464

2. Hypoxanthine Phosphoribosyltransferase (Hypoxanthine), EC 2.4.2.8
   Hypoxanthine + 5-Phospho-alpha-D-ribose 1-diphosphate => IMP + Diphosphate  (cytoplasm)
   Genes: g.31352.CDS.2464

3. uracil phosphoribosyltransferase, EC 2.4.2.9
   5-Phospho-alpha-D-ribose 1-diphosphate + uracil => Diphosphate + UMP  (cytoplasm)
   Genes: unknown gene and g.31352.CDS.1410

Genes: g.31352.CDS.2464, g.31352.CDS.1410

Subsystem: Nucleotide salvage pathway